Published model iVS941_fixed: Arginine and proline metabolism
Organism: an organism that the file does not name
21 reactions.
The model file names no subsystems; reactions are grouped by the subsystem or pathway that their identifiers have in BiGG, VMH, KEGG or MetaCyc, so a group may be only a fragment of its pathway.

- N2-Acetyl-L-ornithine + 2-Oxoglutarate ⇌ N-Acetyl-L-glutamate 5-semialdehyde + glu-L in the cytoplasm. acetylornithine transaminase (EC 2.6.1.11), no gene assigned.
- N-Acetyl-L-glutamate 5-semialdehyde + Nicotinamide adenine dinucleotide phosphate + Phosphate ⇌ N-Acetyl-L-glutamyl 5-phosphate + H+ + Nicotinamide adenine dinucleotide phosphate - reduced in the cytoplasm. N-acetyl-g-glutamyl-phosphate reductase (EC 1.2.1.38), no gene assigned.
- Acetyl-CoA + glu-L → N-Acetyl-L-glutamate + Coenzyme A + H+ in the cytoplasm. N-acetylglutamate synthase (EC 2.3.1.1), no gene assigned.
- N-Acetyl-L-glutamate + ATP C10H12N5O13P3 → N-Acetyl-L-glutamyl 5-phosphate + ADP C10H12N5O10P2 in the cytoplasm. acetylglutamate kinase (EC 2.7.2.8), no gene assigned.
- ATP C10H12N5O13P3 + glu-L → ADP C10H12N5O10P2 + L-Glutamate 5-phosphate in the cytoplasm. glutamate 5-kinase (EC 2.7.2.11), no gene assigned.
- L-Glutamate 5-phosphate + H+ + Nicotinamide adenine dinucleotide - reduced → L-Glutamate 5-semialdehyde + Nicotinamide adenine dinucleotide + Phosphate in the cytoplasm. glutamate-5-semialdehyde dehydrogenase (EC 1.2.1.41), no gene assigned.
- N-Succinyl-L-glutamate + H2O ⇌ glu-L + Succinate in the cytoplasm. N-succinyl-L-glutamate amidohydrolase, no gene assigned.
- Ornithine → Ammonium + pro-L in the cytoplasm. ornithine cyclodeaminase (EC 4.3.1.12), no gene assigned.
- H+ + Ornithine → CO2 + Putrescine in the cytoplasm. Ornithine Decarboxylase (EC 4.1.1.17), no gene assigned.
- 1-Pyrroline-5-carboxylate + 2 H+ + Nicotinamide adenine dinucleotide - reduced → Nicotinamide adenine dinucleotide + pro-L in the cytoplasm. pyrroline-5-carboxylate reductase (EC 1.5.1.2, 1.5.99.8), no gene assigned.
- 5-Aminopentanoate + Lipoate ⇌ D-Proline + Dihydrolipoate in the cytoplasm. 5-Aminopentanoate lipoate oxidoreductase cyclizing, no gene assigned.
- 4-Aminobutanoate + 2-Oxoglutarate → glu-L + Succinic semialdehyde in the cytoplasm. 4-aminobutyrate transaminase (EC 2.6.1.19), no gene assigned.
- H2O + Nicotinamide adenine dinucleotide + Succinic semialdehyde → 2 H+ + Nicotinamide adenine dinucleotide - reduced + Succinate in the cytoplasm. succinate-semialdehyde dehydrogenase NAD (EC 1.2.1.16, 1.2.1.24), no gene assigned.
- H2O + Nicotinamide adenine dinucleotide phosphate + Succinic semialdehyde → 2 H+ + Nicotinamide adenine dinucleotide phosphate - reduced + Succinate in the cytoplasm. succinate-semialdehyde dehydrogenase NADP (EC 1.2.1.16, 1.2.1.79), no gene assigned.
- 2 ATP C10H12N5O13P3 + gln-L + H2O + Bicarbonate → 2 ADP C10H12N5O10P2 + Carbamoyl phosphate + glu-L + 2 H+ + Phosphate in the cytoplasm. carbamoyl-phosphate synthase glutamine-hydrolysing (EC 6.3.5.5), no gene assigned.
- Carbamoyl phosphate + Ornithine ⇌ citr-L + H+ + Phosphate in the cytoplasm. ornithine carbamoyltransferase (EC 2.1.3.3), no gene assigned.
- asp-L + ATP C10H12N5O13P3 + citr-L → AMP C10H12N5O7P + N(omega)-(L-Arginino)succinate + H+ + Diphosphate in the cytoplasm. argininosuccinate synthase (EC 6.3.4.5), no gene assigned.
- N(omega)-(L-Arginino)succinate ⇌ arg-L + Fumarate in the cytoplasm. argininosuccinate lyase (EC 4.3.2.1), no gene assigned.
- arg-L + H+ → Agmatine + CO2 in the cytoplasm. arginine decarboxylase (EC 4.1.1.19), no gene assigned.
- Agmatine + H2O → Putrescine + Urea CH4N2O in the cytoplasm. agmatinase (EC 3.5.3.11), no gene assigned.
- 5-Methylthioadenosine + Phosphate → 5-Methylthio-5-deoxy-D-ribose 1-phosphate + Adenine in the cytoplasm. 5-methylthioadenosine phosphorylase (EC 2.4.2.28), no gene assigned.